pyrimidine deoxyribonucleotides de novo biosynthesis II in an organism or community that the file does not name
Subsystem of SRR22360824_bin.17 (ParkinsonLab/Chicken_microbiome), a genome-scale metabolic model of an organism or community that the file does not name. It holds 4 reactions and 2 genes.

1. Anaerobic Adenosine desoxribonucleotide-triphosphate reductase (rxn90013_c0), EC 1.1.98.6
   H+ + ATP + Formate -> H2O + CO2 + dATP  (cytosol)
   Genes: k141_129479_22751_24916 or k141_50084_77_2194

2. Anaerobic Cytosine desoxribonucleotide-triphosphate reductase (rxn90014_c0), EC 1.1.98.6
   H+ + Formate + CTP -> H2O + CO2 + dCTP  (cytosol)
   Genes: k141_129479_22751_24916 or k141_50084_77_2194

3. Anaerobic Guanine desoxribonucleotide-triphosphate reductase (rxn90015_c0), EC 1.1.98.6
   H+ + Formate + GTP -> H2O + CO2 + dGTP  (cytosol)
   Genes: k141_129479_22751_24916 or k141_50084_77_2194

4. Anaerobic Uridine desoxribonucleotide-triphosphate reductase (rxn90016_c0), EC 1.1.98.6
   H+ + Formate + UTP -> H2O + CO2 + dUTP  (cytosol)
   Genes: k141_129479_22751_24916 or k141_50084_77_2194

Genes: k141_129479_22751_24916, k141_50084_77_2194